Others in Escherichia coli 2780750
Subsystem of AGORA2 Escherichia coli 2780750, a genome-scale metabolic model of Escherichia coli 2780750, version 2.01. It holds 6 reactions and 9 genes.

1. Carnityl-CoA dehydratse, EC 4.2.1.149
   L-Carnitinyl-CoA ⇌ crotonobetainyl-CoA + H2O  (cytosol)
   Genes: EC2780750_RS00725 or WP_000004397.1

2. 2,3-dihydroxybenzoate adenylate synthase, EC 2.7.7.58
   2,3-Dihydroxybenzoate + ATP + H+ → (2,3-Dihydroxybenzoyl)adenylate + Diphosphate  (cytosol)
   Genes: EC2780750_RS03525

3. Protein arginine iminohydrolase
   L-Arginyl-Protein + H2O + H+ ⇌ Ammonium + Protein L-citrulline  (cytosol)
   Genes: WP_000776395.1 or EC2780750_RS03220

4. NADPH protein-disulfide oxidoreductase
   NADP+ + Protein dithiol ⇌ H+ + NADPH + Protein disulfide  (cytosol)
   Genes: EC2780750_RS22790

5. triphosphoribosyl-dephospho-CoA synthase
   ATP + Dephospho-CoA + H+ ⇌ Adenine + 2-(5-triphosphoribosyl)-3-dephospho-CoA  (cytosol)
   Genes: WP_001295473.1 or EC2780750_RS13690

6. Peptide-methionine thioredoxin-disulfide S-oxidoreductase
   H2O + Peptide-L-methionine + Oxidized thioredoxin ⇌ Peptide-L-methionine (R)-S-oxide + Reduced thioredoxin  (cytosol)
   Genes: EC2780750_RS09550

Genes: EC2780750_RS00725, WP_000004397.1, EC2780750_RS03525, WP_000776395.1, EC2780750_RS03220, EC2780750_RS22790, WP_001295473.1, EC2780750_RS13690, EC2780750_RS09550